Arginine and proline metabolism in Mycobacterium kubicae
Subsystem of 120959.22 (emmamglass/ProbioticsAndWomensHealth), a genome-scale metabolic model of Mycobacterium kubicae. It holds 37 reactions and 64 genes.
The model file names no subsystems; reactions are grouped by the subsystem or pathway that their identifiers have in BiGG, VMH, KEGG or MetaCyc, so a group may be only a fragment of its pathway.
Identifiers like mfj:MFLOJ_58450 are KEGG genes, often of other species, which seem to stand in for this genome's matching genes.

- (R)-Lipoic acid + 5-Aminopentanoate ⇌ D-Proline + Dihydrolipoate in the cytosol. 5-Aminopentanoate:lipoate oxidoreductase (cyclizing) (EC 1.21.4.1), encoded by mfj:MFLOJ_58450 or mpa:MAP_3576 or mmi:MMAR_4582 or mmi:MMAR_5250 or mfj:MFLOJ_25310 or mmal:CKJ54_11115 or mmal:CKJ54_11145 or mir:OCQ_15750 or mav:MAV_4999 or mdu:MDUV_00200 or mpa:MAP_2013c or mavi:RC58_17490 or mrh:MycrhN_2705.
- Spermine + H2O + O2 → Spermidine + 3-Aminopropanal + H2O2 in the cytosol. AtPAO1 (EC 1.5.3.16, 1.5.3.17), encoded by mmi:MMAR_1387.
- H2O + O2 + Spermidine → Putrescine + H2O2 + 3-Aminopropanal in the cytosol. Polyamine:Oxygen Oxidoreductase (3-Aminopropanal Or 3-Acetamidopropanal-Forming) (EC 1.5.3.17), encoded by mmi:MMAR_1387.
- Pyruvate + Putrescine ⇌ L-Alanine + 4-Aminobutanal in the cytosol. putrescine:pyruvate aminotransferase (EC 2.6.1.-, 2.6.1.113, 2.6.1.29), encoded by rca:Rcas_1032.
- 4-Aminobutanal + H2O + NADP ⇌ GABA + NADPH + 2 H+ in the cytosol. 4-Aminobutyraldehyde:NAD+ oxidoreductase (EC 1.2.1.3), encoded by mft:XA26_02710 or mchi:AN480_05245 or mchi:AN480_20955 or cgd:CR3_4330 or mit:OCO_12500 or mid:MIP_07359 or mav:MAV_5147 or myo:OEM_06140 or mia:OCU_11780 or mkn:MKAN_05790 or sld:T261_0279.
- H2O + NAD + 4-Aminobutanal ⇌ NADH + 2 H+ + GABA in the cytosol. 1-pyrroline dehydrogenase (EC 1.2.1.-, 1.2.1.19, 1.2.1.3), encoded by mft:XA26_02710 or mchi:AN480_05245 or mchi:AN480_20955 or cgd:CR3_4330 or mit:OCO_12500 or mid:MIP_07359 or mav:MAV_5147 or myo:OEM_06140 or mia:OCU_11780 or mkn:MKAN_05790 or sld:T261_0279.
- Acetyl-CoA + Putrescine → N-Acetylputrescine + CoA + H+ in the cytosol. Acetyl-Coa:Putrescine N-Acetyltransferase (EC 2.3.1.57), encoded by obj:EIO64_16160.
- N-Acetylputrescine + H2O + O2 → NH3 + H2O2 + N4-Acetylaminobutanal in the cytosol. N-Acetylputrescine:oxygen (EC 1.4.3.4), encoded by scya:EJ357_38210 or mcx:BN42_41214 or mia:OCU_11590.
- N4-Acetylaminobutanal + H2O + NAD ⇌ 4-Acetamidobutanoate + NADH + 2 H+ in the cytosol. N4-Acetylaminobutanal:NAD+ oxidoreductase (EC 1.2.1.3), encoded by mft:XA26_02710 or mchi:AN480_05245 or mchi:AN480_20955 or cgd:CR3_4330 or mit:OCO_12500 or mid:MIP_07359 or mav:MAV_5147 or myo:OEM_06140 or mia:OCU_11780 or mkn:MKAN_05790 or sld:T261_0279.
- L-Arginine + H+ ⇌ Agmatine + CO2 in the cytosol. ARGDC (EC 4.1.1.19), encoded by mhad:B586_09710 or mkn:MKAN_26525.
- N-Acetylornithine + 2-Oxoglutarate ⇌ 2-Acetamido-5-oxopentanoate + L-Glutamate in the cytosol. 2-N-acetyl-L-ornithine:2-oxoglutarate 5-aminotransferase (EC 2.6.1.11), encoded by mmae:MMARE11_23880.
- Acetyl-CoA + L-Glutamate → N-Acetyl-L-glutamate + CoA + H+ in the cytosol. Amino-Acid N-Acetyltransferase (EC 2.3.1.1), encoded by mav:MAV_4726 or kal:KALB_932 or mcz:BN45_40126 or rbn:RBXJA2T_00809 or mpa:MAP_2858.
- L-Glutamate + N-Acetylornithine ⇌ Ornithine + N-Acetyl-L-glutamate in the cytosol. 2-N-acetyl-L-ornithine:L-glutamate N-acetyltransferase (EC 2.3.1.35), encoded by mcz:BN45_40126.
- Ornithine → L-Proline + NH3 in the cytosol. L-Ornithine Ammonia-Lyase (Cyclizing; L-Proline-Forming) (EC 4.3.1.12), encoded by car:cauri_1343.
- NAD + L-Proline ⇌ 1-Pyrroline-2-carboxylate + NADH + H+ in the cytosol. L-proline:NAD+ 2-oxidoreductase (EC 1.5.1.1), encoded by mabb:MASS_0271.
- NADP + L-Proline ⇌ NADPH + H+ + 1-Pyrroline-2-carboxylate in the cytosol. L-proline:NADP+ 2-oxidoreductase (EC 1.5.1.1, 1.5.1.21), encoded by mabb:MASS_0271.
- L-Proline → D-Proline in the cytosol. Proline Racemase (EC 5.1.1.4), encoded by hdi:HDIA_0807.
- NADP + L-Proline ⇌ NADPH + 2 H+ + 1-Pyrroline-5-carboxylate in the cytosol. 1-pyrroline-5-carboxylate reductase (EC 1.5.1.2), encoded by acij:JS278_00711 or mtx:M943_02600.
- NAD + L-Proline ⇌ NADH + 2 H+ + 1-Pyrroline-5-carboxylate in the cytosol. 1-pyrroline-5-carboxylate reductase (EC 1.5.1.2), encoded by acij:JS278_00711 or mtx:M943_02600.
- Ornithine + H+ → CO2 + Putrescine in the cytosol. Ornithine Decarboxylase (EC 4.1.1.17), encoded by mfj:MFLOJ_36390.
- Ornithine + Carbamoylphosphate → Phosphate + H+ + Citrulline in the cytosol. Carbamoyl-phosphate:L-ornithine carbamoyltransferase (EC 2.1.3.3), encoded by mmal:CKJ54_13510.
- ATP + N-Acetyl-L-glutamate ⇌ ADP + n-acetylglutamyl-phosphate in the cytosol. ACETYLGLUTKIN-RXN (EC 2.7.2.8), encoded by mce:MCAN_16631.
- n-acetylglutamyl-phosphate + NADPH + H+ ⇌ NADP + Phosphate + 2-Acetamido-5-oxopentanoate in the cytosol. N-Acetyl-G-Glutamyl-Phosphate Reductase, Irreversible, Mitochondrial (EC 1.2.1.38), encoded by mit:OCO_29550.
- ATP + L-Glutamate ⇌ L-Glutamyl 5-phosphate + ADP in the cytosol. ATP-L-glutamate 5-phosphotransferase (EC 2.7.2.11), encoded by mul:MUL_3711.
- NADPH + H+ + L-Glutamyl 5-phosphate → NADP + Phosphate + L-Glutamate5-semialdehyde in the cytosol. Glutamate-5-Semialdehyde Dehydrogenase, Glyoxysome (EC 1.2.1.41), encoded by mmi:MMAR_3753.
- L-Glutamate5-semialdehyde + H2O + NAD ⇌ NADH + L-Glutamate + 2 H+ in the cytosol. L-Glutamate 5-semialdehyde:NAD+ oxidoreductase (EC 1.2.1.88, 1.5.1.12), encoded by mhad:B586_07530 or stan:STA3757_27680.
- (2S,4R)-2-amino-4-hydroxypentanedioate + 2-Oxoglutarate ⇌ (2R)-2-hydroxy-4-oxopentanedioate + L-Glutamate in the cytosol. L-erythro-4-Hydroxyglutamate:2-oxoglutarate aminotransferase (EC 2.6.1.1, 2.6.1.23), encoded by thef:E1B22_05355.
- Creatinine + H2O ⇌ Creatine in the cytosol. Creatinine amidohydrolase (EC 3.5.2.10), encoded by mte:CCDC5079_0646.
- 4-Hydroxy-L-glutamate + NADH + 2 H+ ⇌ L-4-Hydroxyglutamatesemialdehyde + H2O + NAD in the cytosol. L-erythro-4-Hydroxyglutamate:NAD+ oxidoreductase (EC 1.5.1.12, 1.5.99.8), encoded by mhad:B586_07530 or stan:STA3757_27680.
- 4-Guanidinobutanamide + H2O → 4-Guanidinobutanoate + NH3 in the cytosol. 4-Guanidinobutanamide amidohydrolase (EC 3.5.1.4), encoded by amd:AMED_4225 or mpa:MAP_2143 or lagg:B0E33_10030 or mkn:MKAN_06715 or mhad:B586_15220.
- H2O + H+ + Creatinine ⇌ N-Methylhydantoin + NH3 in the cytosol. Creatinine iminohydrolase (EC 3.5.4.1, 3.5.4.21), encoded by sfa:Sfla_2548.
- H2O + L-Arginine → NH3 + Citrulline in the cytosol. ARGININE-DEIMINASE-RXN (EC 3.5.3.6), encoded by mcx:BN42_20824.
- trans-4-Hydroxy-L-proline + NAD ⇌ 3-Hydroxy-L-1-pyrroline-5-carboxylate + NADH + 2 H+ in the cytosol. HPROa (EC 1.5.1.2), encoded by acij:JS278_00711 or mtx:M943_02600.
- NADP + trans-4-Hydroxy-L-proline ⇌ NADPH + 2 H+ + 3-Hydroxy-L-1-pyrroline-5-carboxylate in the cytosol. L-hydroxyproline dehydrogenase (NADP) (EC 1.5.1.2), encoded by acij:JS278_00711 or mtx:M943_02600.
- Allophanate + H2O + 3 H+ → 2 CO2 + 2 NH3 in the cytosol. Urea-1-carboxylate amidohydrolase (EC 3.5.1.54), encoded by acb:A1S_1269 or ndp:E2C04_14660.
- gamma-L-Glutamylputrescine + H2O + O2 → gamma-glutamyl-gamma-butyraldehyde + NH3 + H2O2 in the cytosol. rxn05124 (EC 1.4.3.-, 1.4.3.M3), encoded by btt:HD73_0482.
- NH3 + 2,5-Dioxopentanoate → 1-Pyrroline-4-hydroxy-2-carboxylate + H2O + H+ in the cytosol. 1-Pyrroline-4-hydroxy-2-carboxylate aminohydrolase (decyclizing) (EC 3.5.4.22), encoded by kbs:EPA93_43780.

Genes: mfj:MFLOJ_58450, mpa:MAP_3576, mmi:MMAR_4582, mmi:MMAR_5250, mfj:MFLOJ_25310, mmal:CKJ54_11115, mmal:CKJ54_11145, mir:OCQ_15750, mav:MAV_4999, mdu:MDUV_00200, mpa:MAP_2013c, mavi:RC58_17490, mrh:MycrhN_2705, mav:MAV_4726, kal:KALB_932, mcz:BN45_40126, rbn:RBXJA2T_00809, mpa:MAP_2858, mmi:MMAR_1387, mhad:B586_09710, mkn:MKAN_26525, car:cauri_1343, mft:XA26_02710, mchi:AN480_05245, mchi:AN480_20955, cgd:CR3_4330, mit:OCO_12500, mid:MIP_07359, mav:MAV_5147, myo:OEM_06140, mia:OCU_11780, mkn:MKAN_05790, sld:T261_0279, mmae:MMARE11_23880, mul:MUL_3711, mit:OCO_29550, mabb:MASS_0271, mte:CCDC5079_0646, hdi:HDIA_0807, mhad:B586_07530, stan:STA3757_27680, amd:AMED_4225, mpa:MAP_2143, lagg:B0E33_10030, mkn:MKAN_06715, mhad:B586_15220, scya:EJ357_38210, mcx:BN42_41214, mia:OCU_11590, rca:Rcas_1032, thef:E1B22_05355, sfa:Sfla_2548, mcx:BN42_20824, mmi:MMAR_3753, acij:JS278_00711, mtx:M943_02600, acb:A1S_1269, ndp:E2C04_14660, mce:MCAN_16631, btt:HD73_0482, mfj:MFLOJ_36390, mmal:CKJ54_13510, kbs:EPA93_43780, obj:EIO64_16160